blankName (saracardoso/Metabolic_Models): Cholesterol biosynthesis 2
Organism: Homo sapiens
4 reactions and 3 genes.

- 5alpha-cholesta-7,24-dien-3beta-ol + H+ + NADPH -> lathosterol + NADP+ in the cytosol. MAR01533 (EC 1.3.1.72), encoded by DHCR24. PMID 7946524.
- H+ + lathosterol + NADH + O2 -> 2 H2O + NAD+ + provitamin D3 in the cytosol. MAR01557 (EC 1.14.21.6), encoded by SC5D. PMID 11731337, 7946524. Closed in the default model.
- H+ + NADPH + provitamin D3 -> cholesterol + NADP+ in the cytosol. MAR01565 (EC 1.3.1.21), encoded by DHCR7. PMID 15670717, 7946524, 9465114. Closed in the default model.
- H+ + lathosterol + NADPH + O2 -> 2 H2O + NADP+ + provitamin D3 in the cytosol. MAR01558 (EC 1.14.21.6), encoded by SC5D. PMID 11731337, 7946524.